Aflatoxin biosynthesis in Streptococcus pyogenes serotype M6 (strain ATCC BAA-946 / MGAS10394)
Subsystem of Path2Models BMID000000141101, a genome-scale metabolic model of Streptococcus pyogenes serotype M6 (strain ATCC BAA-946 / MGAS10394). It holds 1 reaction and 4 genes.
The model assigns no subsystems; reactions are grouped by the KEGG pathway of their KEGG reaction, so a group may be only a fragment of its pathway. Arrows are two-way because the pipeline did not curate directions.

1. Acetyl-CoA:carbon-dioxide ligase (ADP-forming) (MNXR358_i), EC 6.4.1.2
   H(+) + malonyl-CoA(5-) + ADP + phosphate <=> acetyl-CoA(4-) + ATP + bicarbonate  (intracellular)
   Genes: M6_Spy1478 or M6_Spy1479 or M6_Spy1480 or M6_Spy1482

Genes: M6_Spy1478, M6_Spy1479, M6_Spy1480, M6_Spy1482